Tyrosine Biosynthesis (PW327381)

Organism: Salmonella enterica subsp. enterica serovar Heidelberg str. SL476
Category: Metabolic
Propagated by homology from PW000806

Description:
Tyrosine is one of the amino acid used in protein synthesis. The tyrosine biosynthesis pathways is connected with the chorismate biosynthesis pathway. Chorismate biosynthesis produce the chorismate, which can further be converted to prephenate by T-protein. Combined with cofactor, NAD, prephenate has been further converted to 4-Hydroxyphenylpyruvic acid by T-protein with generated NADH and carbon dioxide. Tyrosine aminotransferase catalyzes 4-Hydroxyphenylpyruvic acid to tyrosine, and also converts glutamic acid to oxoglutaric acid. Tyrosine will be further catalyzed into various molecules such as 2-iminoacetate, p-Cresol, 5'Deoxyadenosine and L-Methionine; or it will be exported from cell via the lysine exporter.